ethanol degradation II in an organism or community that the file does not name
Subsystem of SRR22360824_bin.10 (ParkinsonLab/Chicken_microbiome), a genome-scale metabolic model of an organism or community that the file does not name. It holds 45 reactions and 2 genes.

reaction | equation | compartment | EC | gene rule | PMID
rxn00196_c0: 2,5-dioxopentanoate:NADP+ 5-oxidoreductase | H2O + NADP + 2,5-Dioxopentanoate <-> 2 H+ + NADPH + 2-Oxoglutarate | cytosol | 1.2.1.3, 1.1.1.70 | k141_84490_3571_2267 | -
rxn00543_c0: Ethanol:NAD+ oxidoreductase | NAD + Ethanol <-> H+ + Acetaldehyde + NADH | cytosol | 1.1.1.1 | k141_84490_4782_3652 | -
rxn00506_c0: Acetaldehyde:NAD+ oxidoreductase | H2O + NAD + Acetaldehyde -> 2 H+ + NADH + Acetate | cytosol | 1.2.1.3, 1.1.1.70 | k141_84490_3571_2267 | -
rxn00175_c0: Acetate:CoA ligase (AMP-forming) | ATP + CoA + Acetate -> PPi + H+ + AMP + Acetyl-CoA | cytosol | 6.2.1.1 | - | -
rxn00226_c0: ATP:acetate adenylyltransferase | ATP + Acetate -> PPi + Acetyl adenylate | cytosol | 6.2.1.1 | - | -
rxn00176_c0: acetyl adenylate:CoA acetyltransferase | CoA + Acetyl adenylate -> H+ + AMP + Acetyl-CoA | cytosol | 6.2.1.1 | - | -
rxn31363_c0: aldehyde dehydrogenase, putative / antiquitin, putative | H2O + NADP + Acetaldehyde -> 2 H+ + NADPH + Acetate | cytosol | 1.2.1.3, 1.1.1.70 | k141_84490_3571_2267 | -
rxn00653_c0: 3-aminopropanal:NAD+ oxidoreductase | 2 H+ + NADH + beta-Alanine <-> H2O + NAD + 3-Aminopropanal | cytosol | 1.2.1.3, 1.1.1.70 | k141_84490_3571_2267 | -
rxn00763_c0: Glycerol:NAD+ oxidoreductase | NAD + Glycerol <-> H+ + NADH + D-Glyceraldehyde | cytosol | 1.1.1.1 | k141_84490_4782_3652 | -
rxn01286_c0: D-Glyceraldehyde:NAD+ oxidoreductase | H2O + NAD + D-Glyceraldehyde -> 2 H+ + NADH + Glycerate | cytosol | 1.2.1.3, 1.1.1.70 | k141_84490_3571_2267 | -
rxn01459_c0: 4-Aminobutyraldehyde:NAD+ oxidoreductase | H2O + NADP + 4-Aminobutanal -> 2 H+ + NADPH + GABA | cytosol | 1.2.1.3, 1.1.1.70 | k141_84490_3571_2267 | -
rxn01530_c0: Retinol:NAD+ oxidoreductase | NAD + Retinol <-> H+ + NADH + Retinal | cytosol | 1.1.1.1 | k141_84490_4782_3652 | -
rxn01710_c0: Propane-1,3-diol:NAD+ 1-oxidoreductase | H+ + NADH + Propanal <-> NAD + Optal | cytosol | 1.1.1.1 | k141_84490_4782_3652 | -
rxn01851_c0: 4-aminobutanal:NAD+ 1-oxidoreductase | H2O + NAD + 4-Aminobutanal -> 2 H+ + NADH + GABA | cytosol | 1.2.1.3, 1.1.1.70 | k141_84490_3571_2267 | -
rxn01902_c0: Phenylethylalcohol:NAD+ oxidoreductase | NAD + 2-phenylethanol <-> H+ + NADH + alpha-Tolualdehyde | cytosol | 1.1.1.1 | k141_84490_4782_3652 | -
rxn01937_c0: Indole-3-acetaldehyde:NAD+ oxidoreductase | H2O + NAD + Indoleacetaldehyde <-> 2 H+ + NADH + Indoleacetate | cytosol | 1.2.1.3, 1.1.1.70 | k141_84490_3571_2267 | -
rxn02106_c0: 2-Propyn-1-al:NAD+ oxidoreductase | H2O + NAD + 2-Propyn-1-al <-> 2 H+ + NADH + Propynoate | cytosol | 1.2.1.3, 1.1.1.70 | k141_84490_3571_2267 | -
rxn02122_c0: D-Glucuronolactone:NAD+ oxidoreductase | 2 H2O + NAD + Glucurone -> 3 H+ + NADH + D-Glucarate | cytosol | 1.2.1.3, 1.1.1.70 | k141_84490_3571_2267 | -
rxn02350_c0: 4-Trimethylammoniobutanal:NAD+ 1-oxidoreductase | H2O + NAD + 4-Trimethylammoniobutanal <-> 2 H+ + NADH + gamma-butyrobetaine | cytosol | 1.2.1.3, 1.1.1.70 | k141_84490_3571_2267 | -
rxn02364_c0: 3,4-Dihydroxyphenylacetaldehyde:NAD+ oxidoreductase | H2O + NAD + Protocatechuatealdehyde <-> 2 H+ + NADH + Homoprotocatechuate | cytosol | 1.2.1.3, 1.1.1.70 | k141_84490_3571_2267 | -
rxn02729_c0: (S)-Methylmalonate semialdehyde:NAD+ oxidoreductase | H2O + NAD + 3-Oxo-2-methylpropanoate <-> 2 H+ + NADH + Methylmalonate | cytosol | 1.2.1.3, 1.1.1.70 | k141_84490_3571_2267 | -
rxn02853_c0: Imidazole acetaldehyde:NAD+ oxidoreductase | H2O + NAD + Imidazole acetaldehyde <-> 2 H+ + NADH + 4-Imidazoleacetate | cytosol | 1.2.1.3, 1.1.1.70 | k141_84490_3571_2267 | -
rxn02996_c0: 4-Hydroxyphenylethanol:NAD+ oxidoreductase | NAD + Tyrosol <-> H+ + NADH + 4-Hydroxyphenylacetaldehyde | cytosol | 1.1.1.1 | k141_84490_4782_3652 | -
rxn03282_c0: rxn03282 | NAD + 5beta-Cholestane-3alpha,7alpha,26-triol <-> H+ + NADH + 3alpha,7alpha-Dihydroxy-5beta-cholestan-26-al | cytosol | 1.1.1.1 | k141_84490_4782_3652 | -
rxn03106_c0: 3alpha,7alpha-Dihydroxy-5beta-cholestan-26-al:NAD+ oxidoreductase | H2O + NAD + 3alpha,7alpha-Dihydroxy-5beta-cholestan-26-al <-> 2 H+ + NADH + 3alpha,7alpha-Dihydroxy-5beta-cholestanate | cytosol | 1.2.1.3, 1.1.1.70 | k141_84490_3571_2267 | -
rxn03333_c0: 3,4-Dihydroxyphenylethyleneglycol:NAD+ oxidoreductase | NAD + 3,4-Dihydroxyphenylethyleneglycol <-> H+ + NADH + 3,4-Dihydroxymandelaldehyde | cytosol | 1.1.1.1 | k141_84490_4782_3652 | -
rxn03335_c0: 3,4-Dihydroxymandelaldehyde:NAD+ oxidoreductase | H2O + NAD + 3,4-Dihydroxymandelaldehyde <-> 2 H+ + NADH + Dihydroxymandelic acid | cytosol | 1.2.1.3, 1.1.1.70 | k141_84490_3571_2267 | -
rxn03343_c0: 3-Methoxy-4-hydroxyphenylglycolaldehyde:NAD+ oxidoreductase | H2O + NAD + 3-Methoxy-4-hydroxyphenylglycolaldehyde <-> 2 H+ + NADH + Vanillylmandelic acid | cytosol | 1.2.1.3, 1.1.1.70 | k141_84490_3571_2267 | -
rxn03354_c0: 5-Hydroxyindoleacetaldehyde:NAD+ oxidoreductase | H2O + NAD + 5-Hydroxyindoleacetaldehyde <-> 2 H+ + NADH + 5-Hydroxyindoleacetate | cytosol | 1.2.1.3, 1.1.1.70 | k141_84490_3571_2267 | -
rxn03423_c0: N4-Acetylaminobutanal:NAD+ oxidoreductase | H2O + NAD + N4-Acetylaminobutanal <-> 2 H+ + NADH + 4-Acetamidobutanoate | cytosol | 1.2.1.3, 1.1.1.70 | k141_84490_3571_2267 | -
rxn03598_c0: Chloroacetaldehyde:NAD+ oxidoreductase | H2O + NAD + 2-Chloroethanal <-> 2 H+ + NADH + Chloroacetic acid | cytosol | 1.2.1.3, 1.1.1.70 | k141_84490_3571_2267 | -
rxn03955_c0: 3-Methylbutanol:NAD(P) oxidoreductase | NAD + Isoamyl alcohol <-> H+ + NADH + 3-Methylbutanal | cytosol | 1.1.1.1 | k141_84490_4782_3652 | -
rxn04234_c0: Aldehyde:NAD+ oxidoreductase | H2O + NAD + Perillaldehyde <-> 2 H+ + NADH + Perillic acid | cytosol | 1.2.1.3, 1.1.1.70 | k141_84490_3571_2267 | -
rxn04726_c0: 1-hydroxymethylnaphthalene:NAD+ oxidoreductase | NAD + 1-Naphthalenemethanol <-> H+ + NADH + 1-Naphthaldehyde | cytosol | 1.1.1.1 | k141_84490_4782_3652 | -
rxn04736_c0: (2-naphthyl)methanol:NAD+ oxidoreductase | NAD + (2-Naphthyl)methanol <-> H+ + NADH + 2-Naphthaldehyde | cytosol | 1.1.1.1 | k141_84490_4782_3652 | -
rxn04908_c0: Trichloroethanol:NAD+ oxidoreductase | H+ + NADH + Chloral hydrate -> H2O + NAD + Trichloroethanol | cytosol | 1.1.1.1 | k141_84490_4782_3652 | -
rxn09975_c0: 1-octanal dehydrogenase (NAD+) | H2O + NAD + octanal <-> 2 H+ + NADH + octanoate | cytosol | 1.2.1.3, 1.1.1.70 | k141_84490_3571_2267 | -
rxn19124_c0: fatty aldehyde dehydrogenase | H2O + NAD + 1-Octanal <-> 2 H+ + NADH + octanoate | cytosol | 1.2.1.3, 1.1.1.70 | k141_84490_3571_2267 | -
rxn11809_c0: alcophosphamide:NAD+ oxidoreductase | H+ + NADH + Aldophosphamide <-> NAD + Alcophosphamide | cytosol | 1.1.1.1 | k141_84490_4782_3652 | -
rxn11834_c0: 2-phenyl-1,3-propanediol monocarbamate:NAD+ oxidoreductase | NAD + 2-Phenyl-1,3-propanediol monocarbamate <-> H+ + NADH + 3-Carbamoyl-2-phenylpropionaldehyde | cytosol | 1.1.1.1 | k141_84490_4782_3652 | -
rxn11838_c0: 4-hydroxy-5-phenyltetrahydro-1,3-oxazin-2-one:NAD+ oxidoreductase | NAD + 4-Hydroxy-5-phenyltetrahydro-1,3-oxazin-2-one <-> H+ + NADH + 5-Phenyl-1,3-oxazinane-2,4-dione | cytosol | 1.1.1.1 | k141_84490_4782_3652 | -
rxn14054_c0: trans-3-Chloro-2-propene-1-ol:NAD+ oxidoreductase | NAD + trans-3-Chloro-2-propene-1-ol <-> H+ + NADH + 3-Chloroallyl aldehyde | cytosol | 1.1.1.1 | k141_84490_4782_3652 | -
rxn14089_c0: cis-3-Chloro-2-propene-1-ol:NAD+ oxidoreductase | NAD + cis-3-Chloro-2-propene-1-ol <-> H+ + NADH + cis-3-Chloroallyl aldehyde | cytosol | 1.1.1.1 | k141_84490_4782_3652 | -
rxn33160_c0: 3-Butyn-1-al:NAD+ oxidoreductase | H2O + NAD + 3-Butyn-1-al <-> 2 H+ + NADH + 3-Butynoate | cytosol | 1.2.1.3, 1.1.1.70 | k141_84490_3571_2267 | -
rxn38862_c0: ALDEHYDE DEHYDROGENASE | H2O + NAD + 2-Oxopropanal -> 2 H+ + Pyruvate + NADH | cytosol | 1.2.1.3, 1.1.1.70 | k141_84490_3571_2267 | -

Genes: k141_84490_3571_2267, k141_84490_4782_3652